Carbon fixation in photosynthetic organisms in an organism or community that the file does not name
Subsystem of CHOtestFastaAA_SEED_model (natJimenez/eukaryo_methods), a genome-scale metabolic model of an organism or community that the file does not name. It holds 7 reactions and 7 genes.
The model file names no subsystems; reactions are grouped by the subsystem or pathway that their identifiers have in BiGG, VMH, KEGG or MetaCyc, so a group may be only a fragment of its pathway.

- H2O + CO2 + D-Ribulose 1,5-bisphosphate => 2 H+ + 2 3-Phosphoglycerate in the peroxisome_0. 3 phospho D glycerate carboxy lyase dimerizing D ribulose 1 5 bisphosphate forming x0 (EC 4.1.1.39), encoded by unknown gene.
- ATP + D-Ribulose5-phosphate => ADP + H+ + D-Ribulose 1,5-bisphosphate in the stroma_0. ATP:D-ribulose-5-phosphate 1-phosphotransferase (EC 2.7.1.19), encoded by unknown gene.
- H2O + CO2 + D-Ribulose 1,5-bisphosphate => 2 H+ + 2 3-Phosphoglycerate in the stroma_0. 3 phospho D glycerate carboxy lyase dimerizing D ribulose 1 5 bisphosphate forming d0 (EC 4.1.1.39), encoded by unknown gene.
- Sedoheptulose 1,7-bisphosphate <=> Glycerone-phosphate + D-Erythrose4-phosphate in the cytosol_0. Sedoheptulose 1,7-bisphosphate D-glyceraldehyde-3-phosphate-lyase (EC 4.1.2.-, 4.1.2.13), encoded by EGV99428.1 or EGV99736.1 or EGW15230.1 or EGW01597.1 or EGW11725.1 or EGW09867.1.
- Sedoheptulose 1,7-bisphosphate <=> Glycerone-phosphate + D-Erythrose4-phosphate in the stroma_0. Sedoheptulose 1,7-bisphosphate D-glyceraldehyde-3-phosphate-lyase (EC 4.1.2.-, 4.1.2.13), encoded by EGV99736.1 or EGV99428.1 or EGW11725.1 or EGW09867.1 or EGW01597.1 or EGW15230.1.
- H2O + Sedoheptulose 1,7-bisphosphate <=> Phosphate + Sedoheptulose7-phosphate in the cytosol_0. Sedoheptulose 1,7-bisphosphate 1-phosphohydrolase (EC 3.1.3.11, 3.1.3.37), encoded by EGW07655.1.
- H2O + Sedoheptulose 1,7-bisphosphate <=> Phosphate + Sedoheptulose7-phosphate in the stroma_0. Sedoheptulose 1,7-bisphosphate 1-phosphohydrolase (EC 3.1.3.11, 3.1.3.37), encoded by EGW07655.1.

Genes: EGV99428.1, EGV99736.1, EGW15230.1, EGW01597.1, EGW11725.1, EGW09867.1, EGW07655.1